Pyruvate metabolism in Fusobacterium mortiferum ATCC 9817
Subsystem of 469616.30 (emmamglass/PATHGENN), a genome-scale metabolic model of Fusobacterium mortiferum ATCC 9817. It holds 8 reactions and 11 genes.
The model file names no subsystems; reactions are grouped by the subsystem or pathway that their identifiers have in BiGG, VMH, KEGG or MetaCyc, so a group may be only a fragment of its pathway.
Identifiers like sdp:NCTC12225_02604 are KEGG genes, often of other species, which seem to stand in for this genome's matching genes.

1. Glyoxalase Ii (rxn33079_c), EC 3.1.2.6
   (R)-S-Lactoylglutathione + H2O <=> GSH + D-Lactate + H+  (cytosol)
   Genes: haxi:HAALTHF_35130n or sdp:NCTC12225_02604 or fmo:C4N19_12685

2. (R)-S-Lactoylglutathione methylglyoxal-lyase (isomerizing) (rxn38132_c), EC 4.4.1.5
   (R)-S-Lactoylglutathione <=> GSH + 2-Oxopropanal  (cytosol)
   Genes: fmo:C4N19_05235 or gtm:GT3921_12695

3. D-Lactate Dehydrogenase (rxn34235_c), EC 1.1.1.28
   NAD + D-Lactate <=> NADH + Pyruvate + H+  (cytosol)
   Genes: fmo:C4N19_00765

4. Pyruvate Formate Lyase (rxn34258_c), EC 2.3.1.54
   CoA + Pyruvate <=> Acetyl-CoA + Formate  (cytosol)
   Genes: fmo:C4N19_03290

5. Acetyl-CoA:propanoate CoA-transferase (rxn00677_c), EC 2.8.3.1
   Propionate + Acetyl-CoA <=> Acetate + Propionyl-CoA  (cytosol)
   Genes: fmo:C4N19_06735

6. 'malic' enzyme (rxn37872_c), EC 1.1.1.38, 1.1.1.39
   NAD + L-Malate <=> NADH + CO2 + Pyruvate  (cytosol)
   Genes: fmo:C4N19_00355

7. Ppdk (rxn20655_c), EC 2.7.9.1
   ATP + Phosphate + Pyruvate => PPi + AMP + Phosphoenolpyruvate + 2 H+  (cytosol)
   Genes: fmo:C4N19_08675

8. NTP:pyruvate O2-phosphotransferase (rxn01667_c), EC 2.7.1.40
   NTP + Pyruvate <=> NDP + Phosphoenolpyruvate + H+  (cytosol)
   Genes: fmo:C4N19_01650